1120926.3 (emmamglass/ProbioticsAndWomensHealth): Nicotinate and nicotinamide metabolism
Organism: Acinetobacter gerneri DSM 14967 = CIP 107464 = MTCC 9824
20 reactions and 31 genes.
The model file names no subsystems; reactions are grouped by the subsystem or pathway that their identifiers have in BiGG, VMH, KEGG or MetaCyc, so a group may be only a fragment of its pathway.
The model names genes by KEGG entries, such as dku:Desku_3124. These are probably homologs, not this organism's own genes.

reaction | equation | compartment | EC | gene rule | PMID
Methylitaconate delta2-delta3-isomerase | Methylitaconate <-> Dimethylmaleic acid | cytosol | 5.3.3.6 | dku:Desku_3124 | -
Nad(P)(+) Transhydrogenase (B-Specific) | NAD + NADPH <-> NADH + NADP | cytosol | 1.6.1.1, 1.6.1.2, 1.6.1.3 | adv:DJ533_15855 or aber:BSR55_14940 or acb:A1S_0567 or acc:BDGL_003475 | -
Rxnbwi-19.X | ATP + NAD <-> NADP + ADP + H+ | cytosol | 2.7.1.23 | adv:DJ533_08315 | -
N-Formylmaleamic Acid Amidohydrolase | N-Formyl maleamic acid + H2O <-> Maleamate + Formate + H+ | cytosol | 3.5.1.106 | rrs:RoseRS_4072 or ato:CIW82_09440 | -
NAD diphosphatase | H2O + NAD -> AMP + 2 H+ + Nicotinamide ribonucleotide | cytosol | 3.6.1.22, 3.6.1.9 | rin:ACS15_2550 or agu:AS4_12340 or hco:LOKO_01610 or pali:A3K91_0149 | -
Nicotinamide ribonucleotide phosphohydrolase | Nicotinamide ribonucleotide + H2O <-> N-Ribosylnicotinamide + Phosphate | cytosol | 3.1.3.5 | bih:BIP78_1623 or paih:ASL14_04400 or awu:BEN71_08085 or pta:HPL003_13655 or adv:DJ533_11695 or aber:BSR55_21155 | -
Nicotinamide-D-ribonucleotide amidohydrolase | H2O + Nicotinamide ribonucleotide <-> NH3 + Nicotinate ribonucleotide | cytosol | 3.5.1.42 | agu:AS4_22510 | -
Nicotinate D-ribonucleotide phosphohydrolase | Nicotinate ribonucleotide + H2O -> Nicotinate D-ribonucleoside + Phosphate | cytosol | 3.1.3.5 | bih:BIP78_1623 or paih:ASL14_04400 or awu:BEN71_08085 or pta:HPL003_13655 or adv:DJ533_11695 or aber:BSR55_21155 | -
Nicotinate Phosphoribosyltransferase | PPi + Nicotinate ribonucleotide <-> Niacin + PRPP | cytosol | 2.4.2.11 | awu:BEN71_01130 or aaxa:NCTC10138_01451 | -
Nicotinamidase | Nicotinamide + H2O <-> NH3 + Niacin | cytosol | 3.5.1.19, 3.5.1.4 | awu:BEN71_18565 | -
Atp:Nicotinamide-Nucleotide Adenylyltransferase, Nucleus | ATP + Nicotinate ribonucleotide -> PPi + Deamido-NAD | cytosol | 2.7.7.1, 2.7.7.18 | gdj:Gdia_1083 or abal:ABLAC_09250 | -
Nad(+) Synthase (Glutamine-Hydrolysing) | Deamido-NAD + H2O + ATP + L-Glutamine -> NAD + PPi + AMP + L-Glutamate + 2 H+ | cytosol | 6.3.5.1 | lhk:LHK_01269 or aber:BSR55_15570 | -
Deamino-NAD+ nucleotidohydrolase | H2O + Deamido-NAD <-> AMP + 2 H+ + Nicotinate ribonucleotide | cytosol | 3.6.1.22, 3.6.1.9 | rin:ACS15_2550 or agu:AS4_12340 or hco:LOKO_01610 or pali:A3K91_0149 | -
Atp:Nicotinamide-Nucleotide Adenylyltransferase, Nucleus | ATP + Nicotinamide ribonucleotide <-> NAD + PPi | cytosol | 2.7.7.1, 2.7.7.18 | gdj:Gdia_1083 or abal:ABLAC_09250 | -
Nicotinamide D-Ribonucleotide Phosphoribohydrolase | H2O + Nicotinamide ribonucleotide <-> H+ + Nicotinamide + alpha-D-Ribose 5-phosphate | cytosol | 3.2.2.14 | - | -
L-Aspartate Oxidase | O2 + L-Aspartate -> H2O2 + Iminoaspartate | cytosol | 1.4.3.16 | agu:AS4_31430 | -
Quinolinate Synthase | Glycerone-phosphate + Iminoaspartate -> Quinolinate + 2 H2O + Phosphate + H+ | cytosol | 2.5.1.72 | saga:M5M_19155 or agu:AS4_36490 | -
L-aspartate:NADP+ oxidoreductase (deaminating) | NADP + L-Aspartate <-> NADPH + H+ + Iminoaspartate | cytosol | 1.4.1.21 | ldn:H9L06_04415 | -
L-aspartate:NAD+ oxidoreductase (deaminating) | NAD + L-Aspartate <-> NADH + H+ + Iminoaspartate | cytosol | 1.4.1.21 | ldn:H9L06_04415 | -
2,6-dihydroxypseudooxynicotinehydrolase | 2,6-Dihydroxypseudooxynicotine + H2O <-> 4-Methylaminobutyrate + 2,6-Dihydroxypyridine + H+ | cytosol | 3.7.1.-, 3.7.1.19 | roa:Pd630_LPD07472 | -

Genes: bih:BIP78_1623, paih:ASL14_04400, awu:BEN71_08085, pta:HPL003_13655, adv:DJ533_11695, aber:BSR55_21155, saga:M5M_19155, agu:AS4_36490, dku:Desku_3124, lhk:LHK_01269, aber:BSR55_15570, adv:DJ533_15855, aber:BSR55_14940, acb:A1S_0567, acc:BDGL_003475, awu:BEN71_01130, aaxa:NCTC10138_01451, agu:AS4_22510, adv:DJ533_08315, gdj:Gdia_1083, abal:ABLAC_09250, rrs:RoseRS_4072, ato:CIW82_09440, rin:ACS15_2550, agu:AS4_12340, hco:LOKO_01610, pali:A3K91_0149, agu:AS4_31430, roa:Pd630_LPD07472, awu:BEN71_18565, ldn:H9L06_04415